One subsystem of Model Exported from COBRA Toolbox (jensenlab/BacterAI), a genome-scale metabolic model of an organism or community that the file does not name: 4 reactions and 4 genes.
The model file names no subsystems; reactions are grouped by the subsystem or pathway that their identifiers have in BiGG, VMH, KEGG or MetaCyc, so a group may be only a fragment of its pathway.

1. L-Aspartate:tRNAAsp ligase (AMP-forming), EC 6.1.1.23
   ATP + L-Aspartate + tRNA(Asn) → PPi + AMP + L-Aspartyl-tRNA(Asn)  (cytosol)
   Genes: SMU_1822

2. Asp-tRNA(Asn):L-glutamine amido-ligase (ADP-forming), EC 6.3.5.6
   H2O + ATP + L-Glutamine + L-Aspartyl-tRNA(Asn) → ADP + Phosphate + L-Glutamate + 2 H+ + L-Asparaginyl-tRNA(Asn)  (cytosol)
   Genes: SMU_1819

3. L-Alanine:tRNA(Ala) ligase (AMP-forming), EC 6.1.1.7
   ATP + L-Alanine + tRNA(Ala) → PPi + AMP + H+ + L-Alanyl-tRNA  (cytosol)
   Genes: SMU_650

4. L-Methionine:tRNAMet ligase (AMP-forming), EC 6.1.1.10
   ATP + L-Methionine + tRNA(Met) → PPi + AMP + H+ + L-Methionyl-tRNA  (cytosol)
   Genes: SMU_1639

Genes: SMU_1822, SMU_1819, SMU_650, SMU_1639

Subsystem: Aminoacyl-tRNA biosynthesis